One subsystem of Streptomyces albus (jmcamza/biotech-strains-gems), a genome-scale metabolic model of Streptomyces albus: 6 reactions and 6 genes.
The model file names no subsystems; reactions are grouped by the subsystem or pathway that their identifiers have in BiGG, VMH, KEGG or MetaCyc, so a group may be only a fragment of its pathway.

- L-Lysine + O2 -> CO2 + H+ + H2O + 5-Aminopentanamide in the cytosol. Lysine oxygenase (EC 1.13.12.2), encoded by WP_040255123.1.
- H2O + 5-Aminopentanamide -> 5-Aminopentanoate + Ammonia in the cytosol. APENTAMAH (EC 3.5.1.30), encoded by WP_040255122.1.
- 2-Oxoglutarate + 5-Aminopentanoate <-> L-Glutamate + 5-Oxopentanoate in the cytosol. 5-aminopentanoate:2-oxoglutarate aminotransferase (EC 2.6.1.48), encoded by WP_040250340.1.
- H2O + NAD+ + 5-Oxopentanoate -> 2 H+ + NADH + Glutarate in the cytosol. Glutarate-semialdehyde:NAD+ oxidoreductase (EC 1.2.1.20), encoded by WP_005486335.1 or WP_040256432.1.
- ATP + CoA + Glutarate -> ADP + Phosphate + Glutaryl-CoA in the cytosol. Glutaryl-CoA synthetase (EC 6.2.1.6), no gene assigned.
- FAD + H+ + Glutaryl-CoA -> Crotonoyl-CoA + CO2 + FADH2 in the cytosol. Glutaryl-CoA dehydrogenase (citosol) (EC 1.3.99.7), encoded by WP_040254832.1.

Genes: WP_040255122.1, WP_040250340.1, WP_040254832.1, WP_040255123.1, WP_005486335.1, WP_040256432.1

Subsystem: Lysine metabolism